One subsystem of Path2Models BMID000000140409, a genome-scale metabolic model of Shewanella oneidensis (strain MR-1): 3 reactions and 3 genes.
The model assigns no subsystems; reactions are grouped by the KEGG pathway of their KEGG reaction, so a group may be only a fragment of its pathway. Arrows are two-way because the pipeline did not curate directions.

- H(+) + NADH(2-) + acetyl-CoA(4-) <=> CoA + acetaldehyde + NAD(+) in the intracellular. acetaldehyde:NAD+ oxidoreductase (CoA-acetylating) (EC 1.2.1.10), encoded by SO_2136 or MetaCyc_GK2N_7884_MONOMER or MetaCyc_GK2N_8779_MONOMER. KEGG R00228.
- pyruvate + propanal <=> 4-hydroxy-2-oxohexanoate in the intracellular. R05298 (EC 4.1.3.-, 4.1.3.39), no gene assigned. KEGG R05298.
- 2-Hydroxy-cis-hex-2,4-dienoate + H2O <=> 4-hydroxy-2-oxohexanoate in the intracellular. R05297 (EC 4.2.1.132, 4.2.1.80), no gene assigned. KEGG R05297, R05864.

Subsystem: Xylene degradation